One subsystem of Oscillatoria-nigro-viridis (paromita98/RECONSTRUCTION-OF-GENOME-SCALE-METABOLIC-MODEL), a genome-scale metabolic model of an organism or community that the file does not name: 8 reactions and 3 genes.

1. (S)-malate:NAD+ oxidoreductase, EC 1.1.1.37
   NAD + L-Malate <-> H+ + NADH + Oxaloacetate  (cytosol)
   Genes: NC_019729_1_5493174_5493995

2. (S)-malate hydro-lyase (fumarate-forming), EC 4.2.1.2
   L-Malate <-> H2O + Fumarate  (cytosol)
   Genes: NC_019729_1_2563492_2564862

3. fumarate reductase, EC 1.3.5.1
   Fumarate + Menaquinol 8 -> Succinate + Menaquinone 8  (cytosol)

4. fumarate reductase complex (i.e. FRD, involved in anaerobic respiration, repressed in aerobic respiration), EC 1.3.5.1
   Succinate + Ubiquinone-8 -> Fumarate + Ubiquinol-8  (cytosol)
   Genes: NC_019729_1_870793_869066

5. fumarate reductase, EC 1.3.5.1
   Fumarate + 2-Demethylmenaquinol 8 -> Succinate + 2-Demethylmenaquinone 8  (cytosol)

6. Succinic dehydrogenase, EC 1.3.5.1
   Succinate + Ubiquinone-6 -> Fumarate + Ubiquinol-6  (cytosol)
   Genes: NC_019729_1_870793_869066

7. succinate dehydrogenase (menaquinol 7:0 proton), EC 1.3.5.1
   Fumarate [cytosol] + mql7 [extracellular space] <-> Succinate [cytosol] + Menaquinone 7 [extracellular space]

8. succinate dehydrogenase (methylmenaquinol 7: 0proton), EC 1.3.5.1
   Fumarate [cytosol] + methymenaquinol 7 [extracellular space] -> Succinate [cytosol] + methylmenaquinone 7 [extracellular space]

Genes: NC_019729_1_5493174_5493995, NC_019729_1_2563492_2564862, NC_019729_1_870793_869066

Subsystem: pyruvate fermentation to propanoate I